One subsystem of Path2Models BMID000000142065, a genome-scale metabolic model of Lactobacillus fermentum (strain CECT 5716): 16 reactions and 4 genes.
The model assigns no subsystems; reactions are grouped by the KEGG pathway of their KEGG reaction, so a group may be only a fragment of its pathway. Arrows are two-way because the pipeline did not curate directions.

reaction | equation | compartment | EC | gene rule | PMID
R03898 | H2O + citraconate(2-) ⇌ D-erythro-3-methylmalate(2-) | intracellular | 4.2.1.35 | LC40_0625 | -
(2R,3S)-3-methylmalate:NAD+ oxidoreductase | NADH(2-) + CO(2) + 2-oxobutanoate ⇌ D-erythro-3-methylmalate(2-) + NAD(+) | intracellular | 1.1.1.85, 1.1.1.n5 | LC40_0626 | -
3-Isopropylmalate:NAD+ oxidoreductase | H(+) + NADH(2-) + (2S)-2-isopropyl-3-oxosuccinate(2-) ⇌ NAD(+) + (2R,3S)-3-isopropylmalate(2-) | intracellular | 1.1.1.85 | LC40_0626 | -
3-Isopropylmalate hydro-lyase | (2R,3S)-3-isopropylmalate(2-) ⇌ 2-isopropylmaleate(2-) + H2O | intracellular | 4.2.1.33 | LC40_0625 | -
2-Isopropylmalate hydro-lyase | (2S)-2-isopropylmalate(2-) ⇌ 2-isopropylmaleate(2-) + H2O | intracellular | 4.2.1.33 | LC40_0625 | -
L-leucine:NAD+ oxidoreductase (deaminating) | H(+) + NADH(2-) + NH4(+) + 4-methyl-2-oxopentanoate ⇌ L-leucine zwitterion + H2O + NAD(+) | intracellular | 1.4.1.9 | LC40_0245 | -
L-Leucine:2-oxoglutarate aminotransferase | 4-methyl-2-oxopentanoate + L-glutamate ⇌ L-leucine zwitterion + 2-oxoglutarate | intracellular | 2.6.1.42, 2.6.1.6, 2.6.1.67 | LC40_0245 | -
L-Valine:2-oxoglutarate aminotransferase | 3-methyl-2-oxobutanoate + L-glutamate ⇌ L-valine zwitterion + 2-oxoglutarate | intracellular | 2.6.1.42, 2.6.1.6 | LC40_0245 | -
L-Isoleucine:2-oxoglutarate aminotransferase | 2-oxoglutarate + L-isoleucine zwitterion ⇌ (S)-3-methyl-2-oxovalerate + L-glutamate | intracellular | 2.6.1.42, 2.6.1.67 | LC40_0245 | -
L-Isoleucine:NAD+ oxidoreductase(deaminating) | H2O + L-isoleucine zwitterion + NAD(+) ⇌ H(+) + NADH(2-) + NH4(+) + (S)-3-methyl-2-oxovalerate | intracellular | 1.4.1.9 | LC40_0245 | -
L-Valine:NAD+ oxidoreductase(deaminating) | H(+) + NADH(2-) + NH4(+) + 3-methyl-2-oxobutanoate ⇌ L-valine zwitterion + H2O + NAD(+) | intracellular | 1.4.1.23, 1.4.1.9 | LC40_0245 | -
L-Valine:pyruvate aminotransferase | 3-methyl-2-oxobutanoate + L-alanine zwitterion ⇌ L-valine zwitterion + pyruvate | intracellular | 2.6.1.66 | LC40_0245 | -
pyruvate:2-oxobutanoate acetaldehydetransferase (decarboxylating) | H(+) + 2-oxobutanoate + pyruvate ⇌ (S)-2-hydroxy-2-ethyl-3-oxobutanoate + CO(2) | intracellular | 2.2.1.6, 4.1.3.18 | LC40_0670 | -
pyruvate:pyruvate acetaldehydetransferase (decarboxylating) | H(+) + 2 pyruvate ⇌ CO(2) + 2-acetyllactate | intracellular | 2.2.1.6, 4.1.3.18 | LC40_0670 | -
R01652 | H(+) + (2S)-2-isopropyl-3-oxosuccinate(2-) ⇌ CO(2) + 4-methyl-2-oxopentanoate | intracellular | 1.1.1.85 | LC40_0626 | -
(R)-2-Methylmalate hydro-lyase | H2O + citraconate(2-) ⇌ D-citramalate(2-) | intracellular | 4.2.1.35 | LC40_0625 | -

Genes: LC40_0245, LC40_0625, LC40_0626, LC40_0670

Subsystem: Valine, leucine and isoleucine biosynthesis